SRR9220216.asm1 (Gibbons-Lab/2021_microbiome_course_data): Valine, leucine and isoleucine degradation
Organism: an organism or community that the file does not name
12 reactions and 17 genes.
The model file names no subsystems; reactions are grouped by the subsystem or pathway that their identifiers have in BiGG, VMH, KEGG or MetaCyc, so a group may be only a fragment of its pathway.

- 3-Methylbut-2-enoyl-CoA + ATP + Bicarbonate → 3-Methylglutaconyl-CoA + ADP + H+ + Phosphate in the cytosol. Methylcrotonoyl-CoA carboxylase (EC 6.4.1.4), encoded by k141_143_19.
- 3-Methylglutaconyl-CoA + H2O ⇌ Hydroxymethylglutaryl CoA in the cytosol. Methylglutaconyl-CoA hydratase (EC 4.2.1.18), encoded by k141_122_78 or k141_123_5.
- 3-Methylbut-2-enoyl-CoA + ATP + Bicarbonate → 3-Methylglutaconyl-CoA + ADP + Phosphate + H+ in the cytosol. MCTC_1, encoded by k141_88_61.
- 4-Methyl-2-oxopentanoate + CoA + NAD+ ⇌ CO2 + Isovaleryl-CoA + NADH in the cytosol. 2-oxoisovalerate dehydrogenase (acylating; 4-methyl-2-oxopentaoate) (EC 1.2.1.25), encoded by (k141_181_28 and k141_192_3) or (k141_192_3 and k141_262_22) or (k141_262_21 and k141_262_22).
- 3-Methyl-2-oxobutanoate + CoA + NAD+ → CO2 + Isobutyryl-CoA + NADH in the cytosol. 2-oxoisovalerate dehydrogenase (acylating; 3-methyl-2-oxobutanoate) (EC 1.2.1.25), encoded by (k141_181_28 and k141_192_3) or (k141_192_3 and k141_262_22) or (k141_262_21 and k141_262_22).
- FAD + Isobutyryl-CoA ⇌ 2-Methylprop-2-enoyl-CoA + FADH2 in the cytosol. R02661, encoded by k141_240_1.
- 2-Methylprop-2-enoyl-CoA + H2O → (S)-3-Hydroxyisobutyryl-CoA in the cytosol. 3-hydroxyacyl-CoA dehydratase (3-hydroxyisobutyryl-CoA) (mitochondria) (EC 4.2.1.17), encoded by k141_122_78 or k141_123_5 or k141_283_75.
- (S)-3-Methyl-2-oxopentanoate + CoA + NAD+ → 2-Methylbutanoyl-CoA + CO2 + NADH in the cytosol. 2-oxoisovalerate dehydrogenase (acylating; 3-methyl-2-oxopentanoate) (EC 1.2.1.25), encoded by (k141_181_28 and k141_192_3) or (k141_192_3 and k141_262_22) or (k141_262_21 and k141_262_22).
- 2-Methylbutanoyl-CoA + FAD → Trans-2-Methylbut-2-enoyl-CoA + FADH2 in the cytosol. 2-oxoisovalerate dehydrogenase (acylating; 3-methyl-2-oxopentanoate) (EC 1.3.99.3), encoded by k141_240_1.
- Trans-2-Methylbut-2-enoyl-CoA + H2O → (S)-3-Hydroxy-2-methylbutyryl-CoA in the cytosol. 2 Methylprop 2 enoyl CoA  2 Methylbut 2 enoyl CoA (EC 4.2.1.17), encoded by k141_122_78 or k141_123_5 or k141_21_6 or k141_283_75.
- (S)-3-Hydroxy-2-methylbutyryl-CoA + NAD+ ⇌ 2-Methyl-3-acetoacetyl-CoA + H+ + NADH in the cytosol. 3 hydroxyacyl CoA dehydrogenase  2 Methylacetoacetyl CoA (EC 1.1.1.178, 1.1.1.35), encoded by k141_230_51 or k141_67_1 or k141_88_91.
- 2-Methyl-3-acetoacetyl-CoA + CoA → Acetyl-CoA + Propanoyl-CoA in the cytosol. 2-Methylacetyl-CoA thiolase (EC 2.3.1.16, 2.3.1.9), encoded by k141_122_158 or k141_122_34 or k141_88_90.

Genes: k141_240_1, k141_122_78, k141_123_5, k141_283_75, k141_21_6, k141_230_51, k141_67_1, k141_88_91, k141_122_158, k141_122_34, k141_88_90, k141_143_19, k141_88_61, k141_181_28, k141_192_3, k141_262_22, k141_262_21